(R)- and (S)-3-hydroxybutanoate biosynthesis (engineered) in Flavonifractor plautii
Subsystem of YL31 (AGStecher/OMM12-Resource), a genome-scale metabolic model of Flavonifractor plautii. It holds 21 reactions and 7 genes.

- 2 Acetyl-CoA <=> CoA + Acetoacetyl-CoA in the cytosol. Acetyl-CoA:acetyl-CoA C-acetyltransferase (EC 2.3.1.16, 2.3.1.9), encoded by QQR04640_1 or QQR05084_1 or QQR07186_1 or QQR07521_1 or QQR07540_1 or QQR07581_1.
- NAD + (S)-3-Hydroxybutyryl-CoA <=> H+ + NADH + Acetoacetyl-CoA in the cytosol. (S)-3-Hydroxybutanoyl-CoA:NAD+ oxidoreductase (EC 1.1.1.35), encoded by QQR04802_1.
- Acetyl-CoA + Butyryl-CoA <=> CoA + 3-Oxohexanoyl-CoA in the cytosol. butanoyl-CoA:acetyl-CoA C-butanoyltransferase (EC 2.3.1.9, 2.3.1.16), encoded by QQR04640_1 or QQR07186_1 or QQR07521_1 or QQR07581_1.
- NAD + (S)-Hydroxyhexanoyl-CoA <=> H+ + NADH + 3-Oxohexanoyl-CoA in the cytosol. (S)-Hydroxyhexanoyl-CoA:NAD+ oxidoreductase (EC 1.1.1.35), encoded by QQR04802_1.
- NAD + (S)-3-Hydroxyhexadecanoyl-CoA <=> H+ + NADH + 3-Oxopalmitoyl-CoA in the cytosol. (S)-3-Hydroxyhexadecanoyl-CoA:NAD+ oxidoreductase (EC 1.1.1.35), encoded by QQR04802_1.
- NAD + (S)-3-Hydroxydodecanoyl-CoA <=> H+ + NADH + 3-Oxododecanoyl-CoA in the cytosol. (S)-3-Hydroxydodecanoyl-CoA:NAD+ oxidoreductase (EC 1.1.1.35), encoded by QQR04802_1.
- NAD + (S)-Hydroxydecanoyl-CoA <=> H+ + NADH + 3-Oxodecanoyl-CoA in the cytosol. (S)-Hydroxydecanoyl-CoA:NAD+ oxidoreductase (EC 1.1.1.35), encoded by QQR04802_1.
- NAD + (S)-Hydroxyoctanoyl-CoA <=> H+ + NADH + 3-Oxooctanoyl-CoA in the cytosol. (S)-Hydroxyoctanoyl-CoA:NAD+ oxidoreductase (EC 1.1.1.35), encoded by QQR04802_1.
- NAD + 3alpha,7alpha,24-Trihydroxy-5beta-cholestanoyl-CoA <=> H+ + NADH + 3alpha,7alpha-Dihydroxy-5beta-24-oxocholestanoyl-CoA in the cytosol. 3alpha,7alpha,24-trihydroxy-5beta-cholestanoyl-CoA:NAD+ oxidoreductase (EC 1.1.1.35), encoded by QQR04802_1.
- NAD + 3alpha,7alpha,12alpha,24-Tetrahydroxy-5beta-cholestanoyl-CoA <=> H+ + NADH + 3alpha,7alpha,12alpha-Trihydroxy-5beta-24-oxocholestanoyl-CoA in the cytosol. 3alpha,7alpha,12alpha,24-tetrahydroxy-5beta-cholestanoyl-CoA:NAD+ oxidoreductase (EC 1.1.1.35), encoded by QQR04802_1.
- NAD + (24R,25R)-3alpha,7alpha,12alpha,24-Tetrahydroxy-5beta-cholestan-26- oyl-CoA <=> H+ + NADH + 3alpha,7alpha,12alpha-Trihydroxy-5beta-24-oxocholestanoyl-CoA in the cytosol. 3alpha,7alpha,12alpha,24-tetrahydroxy-5beta-cholestanoyl-CoA:NAD+ oxidoreductase (EC 1.1.1.35), encoded by QQR04802_1.
- NAD + (Hydroxymethylphenyl)succinyl-CoA <=> H+ + NADH + Benzoylsuccinyl-CoA in the cytosol. (3S)-3-Hydroxyacyl-CoA:NAD+ oxidoreductase (EC 1.1.1.35), encoded by QQR04802_1.
- H+ + NADH + 3-Oxoadipyl-CoA => NAD + (3S)-3-Hydroxyadipyl-CoA in the cytosol. (S)-3-hydroxyacyl-CoA:NAD+ oxidoreductase (EC 1.1.1.35), encoded by QQR04802_1.
- NAD + (S)-3-Hydroxyacyl-CoA <=> H+ + NADH + 3-Oxoacyl-CoA in the cytosol. (3S)-3-Hydroxyacyl-CoA:NAD+ oxidoreductase (EC 1.1.1.35), encoded by QQR04802_1.
- H+ + NADH + 3-Oxotetradecanoyl-CoA => NAD + (S)-3-Hydroxytetradecanoyl-CoA in the cytosol. (S)-3-Hydroxytetradecanoyl-CoA:NAD+ oxidoreductase (EC 1.1.1.35), encoded by QQR04802_1.
- NAD + 3-Hydroxy-OPC8-CoA <=> H+ + NADH + 3-Oxo-OPC8-CoA in the cytosol. rxn07680 (EC 1.1.1.35), encoded by QQR04802_1.
- NAD + 3-Hydroxy-OPC6-CoA <=> H+ + NADH + 3-Oxo-OPC6-CoA in the cytosol. rxn07684 (EC 1.1.1.35), encoded by QQR04802_1.
- NAD + 3-Hydroxy-OPC4-CoA <=> H+ + NADH + 3-Oxo-OPC4-CoA in the cytosol. rxn07688 (EC 1.1.1.35), encoded by QQR04802_1.
- NAD + 3-Hydroxy-5-methylhex-4-enoyl-CoA <=> H+ + NADH + 5-Methyl-3-oxo-4-hexenoyl-CoA in the cytosol. 3-hydroxy-5-methylhex-4-enoyl-CoA:NAD+ oxidoreductase (EC 1.1.1.35), encoded by QQR04802_1.
- NAD + (S)-3-Hydroxyoctadecanoyl-CoA => H+ + NADH + 3-Oxostearoyl-CoA in the cytosol. 3-hydroxyacyl-CoA dehydrogenase (3-oxooctadecanoyl-CoA) (EC 1.1.1.35), encoded by QQR04802_1.
- NAD + (2R)-3-hydroxy-2-methylpropanoate <=> H+ + NADH + (2S)-2-methyl-3-oxopropanoate in the cytosol. 3-Hydroxy-2-methylpropanoate:NAD+ oxidoreductase (EC 1.1.1.35), encoded by QQR04802_1.

Genes: QQR04640_1, QQR05084_1, QQR07186_1, QQR07521_1, QQR07540_1, QQR07581_1, QQR04802_1